SRR9274730.asm1 (Gibbons-Lab/2021_microbiome_course_data): Fatty Acid Metabolism
Organism: an organism or community that the file does not name
33 reactions and 11 genes.
The model file names no subsystems; reactions are grouped by the subsystem or pathway that their identifiers have in BiGG, VMH, KEGG or MetaCyc, so a group may be only a fragment of its pathway.

reaction | equation | compartment | EC | gene rule | PMID
Linoleoyl-CoA hydrolase (18:2(9Z,12Z)) | H2O + Linoleic coenzyme A → CoA + H+ + Linoleic acid (all cis C18:2) n-6 | cytosol | 3.1.2.2 | - | -
Fatty acid  CoA ligase  tetradecenoate | ATP + CoA + Tetradecenoate (n-C14:1) → AMP + Diphosphate + Tetradecenoyl-CoA (n-C14:1CoA) | cytosol | 6.2.1.3 | k141_21_41 or k141_2_97 or k141_47_39 or k141_51_9 or k141_52_30 | -
Fatty acid  CoA ligase  hexanoate | ATP + CoA + Hexanoate (n-C6:0) → AMP + Hexanoyl-CoA (n-C6:0CoA) + Diphosphate | cytosol | - | k141_2_97 | -
Fatty acid  CoA ligase  heptanoate transport via vectoral Co A coupling | ATP [cytosol] + CoA [cytosol] + H+ [periplasm] + Heptanoate [periplasm] → AMP [cytosol] + H+ [cytosol] + Heptanoyl-COA [cytosol] + Diphosphate [cytosol] | several | - | k141_2_97 or k141_87_92 | -
Acyl CoA dehydrogenase  heptanoyl CoA | FAD + Heptanoyl-COA + 2 H+ ⇌ FADH2 + Hep 2 enoyl CoA | cytosol | - | - | -
Fatty acid CoA thioesterase  heptanoate | H2O + Heptanoyl-COA → CoA + H+ + Heptanoate | cytosol | - | - | -
Acyl-CoA synthetase (7:0) | ATP + CoA + Heptanoate → AMP + Heptanoyl-COA + Diphosphate | cytosol | - | k141_2_97 or k141_47_39 | -
Fatty acid  CoA ligase  Phenyl pentanoate transport via vectoral Co A coupling | ATP [cytosol] + CoA [cytosol] + H+ [periplasm] + 5 phenylvaleric acid [periplasm] → AMP [cytosol] + H+ [cytosol] + Diphosphate [cytosol] + Phenyl Pentanoyl CoA Phe C50CoA [cytosol] | several | - | k141_2_97 or k141_87_92 | -
Acyl CoA dehydrogenase  Phenylpentanoyl CoA | FAD + Phenyl Pentanoyl CoA Phe C50CoA + 2 H+ ⇌ FADH2 + Phenyl pent 2 enoyl CoA | cytosol | - | - | -
Fatty acid  CoA ligase  Phenyl hexanoate transport via vectoral Co A coupling | ATP [cytosol] + CoA [cytosol] + H+ [periplasm] + 6 Phenylhexanoic acid [periplasm] → AMP [cytosol] + H+ [cytosol] + Phenyl Hexanoyl CoA Phe C160CoA [cytosol] + Diphosphate [cytosol] | several | - | k141_2_97 or k141_87_92 | -
Acyl CoA dehydrogenase  Phenylhexanoyl CoA | FAD + Phenyl Hexanoyl CoA Phe C160CoA + 2 H+ ⇌ FADH2 + Phenyl hexa 2 enoyl CoA | cytosol | - | - | -
Fatty acid  CoA ligase  Phenyl heptanoate transport via vectoral Co A coupling | ATP [cytosol] + CoA [cytosol] + H+ [periplasm] + 7 Phenylheptanoic acid [periplasm] → AMP [cytosol] + H+ [cytosol] + Phenyl Heptanoyl CoA Phe C70CoA [cytosol] + Diphosphate [cytosol] | several | - | k141_2_97 or k141_87_92 | -
Acyl CoA dehydrogenase  Phenylheptanoyl CoA | FAD + Phenyl Heptanoyl CoA Phe C70CoA + 2 H+ ⇌ FADH2 + Phenyl hepta 2 enoyl CoA | cytosol | - | - | -
Fatty acid  CoA ligase  Phenyl octanoate transport via vectoral Co A coupling | ATP [cytosol] + CoA [cytosol] + H+ [periplasm] + 8 Phenyloctanoic acid [periplasm] → AMP [cytosol] + H+ [cytosol] + Phenyl Octanoyl CoA Phe C80CoA [cytosol] + Diphosphate [cytosol] | several | - | k141_2_97 or k141_87_92 | -
Acyl CoA dehydrogenase  Phenyloctanoyl CoA | FAD + Phenyl Octanoyl CoA Phe C80CoA + 2 H+ ⇌ FADH2 + Phenyl octa 2 enoyl CoA | cytosol | - | - | -
Palmitoyl Coenzyme A Hydrolase | H2O + Vaccenyl coenzyme A → CoA + H+ + Vaccenic acid | cytosol | - | - | -
Malonyl-CoA Decarboxylase cytoplasmic | H+ + Malonyl CoA → Acetyl-CoA + CO2 | cytosol | 4.1.1.9 | k141_11_12 and k141_47_18 and k141_47_19 | -
Fatty acid synthase  n C80   lumped reaction | Acetyl-CoA + 8 H+ + 3 Malonyl CoA + 6 NADPH → 3 CO2 + 4 CoA + 2 H2O + 6 NADP+ + Octanoate (n-C8:0) | cytosol | 2.3.1.85 | k141_138_12 | -
Fatty acid synthase  n C100 | 3 H+ + Malonyl CoA + 2 NADPH + Octanoate (n-C8:0) → CO2 + CoA + Decanoate (n-C10:0) + H2O + 2 NADP+ | cytosol | 2.3.1.85 | k141_138_12 | -
Fatty acid synthase  n C120 | Decanoate (n-C10:0) + 3 H+ + Malonyl CoA + 2 NADPH → CO2 + CoA + Dodecanoate (n-C12:0) + H2O + 2 NADP+ | cytosol | 2.3.1.85 | k141_138_12 | -
Fatty acid synthase  n C140 | Dodecanoate (n-C12:0) + 3 H+ + Malonyl CoA + 2 NADPH → CO2 + CoA + H2O + 2 NADP+ + Tetradecanoate (n-C14:0) | cytosol | 2.3.1.85 | k141_138_12 or k141_38_3 | -
Fatty acid oxidation (tetradecanoate) | ATP + 7 CoA + 6 FAD + 6 H2O + 6 NAD+ + Tetradecanoate (n-C14:0) → 7 Acetyl-CoA + AMP + 6 FADH2 + 6 H+ + 6 NADH + Diphosphate | cytosol | - | - | -
Fatty acid synthase  n C160 | 3 H+ + Malonyl CoA + 2 NADPH + Tetradecanoate (n-C14:0) → CO2 + CoA + H2O + Hexadecanoate (n-C16:0) + 2 NADP+ | cytosol | 2.3.1.85 | k141_138_12 | -
Fatty acid synthase  n C180 | 3 H+ + Hexadecanoate (n-C16:0) + Malonyl CoA + 2 NADPH → CO2 + CoA + H2O + 2 NADP+ + Octadecanoate (n-C18:0) | cytosol | 2.3.1.85 | k141_138_12 | -
Fatty acid oxidation (octadecanoate) | ATP + 9 CoA + 8 FAD + 8 H2O + 8 NAD+ + Octadecanoate (n-C18:0) → 9 Acetyl-CoA + AMP + 8 FADH2 + 8 H+ + 8 NADH + Diphosphate | cytosol | - | - | -
Fatty acid synthase  n C181 | 4 H+ + Hexadecanoate (n-C16:0) + Malonyl CoA + 3 NADPH + O2 → CO2 + CoA + 3 H2O + 3 NADP+ + Octadecenoate (n-C18:1) | cytosol | - | k141_138_12 | -
Fatty acid synthase  n C161 | 4 H+ + Malonyl CoA + 3 NADPH + O2 + Tetradecanoate (n-C14:0) → CO2 + CoA + 3 H2O + Hexadecenoate (n-C16:1) + 3 NADP+ | cytosol | - | k141_138_12 | -
FAO11 | ATP + 8 CoA + 6 FAD + 7 H2O + Hexadecenoate (n-C16:1) + 7 NAD+ → 8 Acetyl-CoA + AMP + 6 FADH2 + 7 H+ + 7 NADH + Diphosphate | cytosol | - | - | -
Long-Chain-Fatty-Acid Coenzyme A Ligase | ATP + CoA + Dodecanoate (n-C12:0) → AMP + Dodecanoyl-CoA (n-C12:0CoA) + Diphosphate | cytosol | - | k141_21_41 or k141_2_97 or k141_47_39 or k141_51_9 | -
Fatty acid CoA thioesterase  pentanoate | H2O + Pentanoyl-CoA → CoA + H+ + Pentanoate | cytosol | - | - | -
Fatty acid  CoA ligase  pentanoate | ATP + CoA + Pentanoate → AMP + Diphosphate + Pentanoyl-CoA | cytosol | - | k141_2_97 | -
Fatty acid CoA thioesterase  nonanoate | H2O + Nonanoyl CoA → CoA + H+ + Nonanoate | cytosol | - | - | -
Fatty acid  CoA ligase  nonanoic acid | ATP + CoA + Nonanoate → AMP + Nonanoyl CoA + Diphosphate | cytosol | - | k141_2_97 | -